One subsystem of AGORA2 Escherichia coli KTE155, a genome-scale metabolic model of Escherichia coli KTE155, version 2.01: 1156 reactions (part 4 of 5).

692. Ketoprofen Glucuronide diffusion extracellular to periplasm
   Ketoprofen Glucuronide [extracellular space] ⇌ Ketoprofen Glucuronide [periplasm]

693. Glucuronate transport in via proton symport Ketoprofen Glucuronide, periplasmatic
   H+ [periplasm] + Ketoprofen Glucuronide [periplasm] → H+ [cytosol] + Ketoprofen Glucuronide [cytosol]

694. beta-glucuronidase reaction product export Ketoprofen (2-(3-Benzoylphenyl)Propionic Acid), periplasmatic
   Ketoprofen (2-(3-Benzoylphenyl)Propionic Acid) [cytosol] → Ketoprofen (2-(3-Benzoylphenyl)Propionic Acid) [periplasm]

695. Ketoprofen (2-(3-Benzoylphenyl)Propionic Acid) diffusion extracellular to periplasm
   Ketoprofen (2-(3-Benzoylphenyl)Propionic Acid) [extracellular space] ⇌ Ketoprofen (2-(3-Benzoylphenyl)Propionic Acid) [periplasm]

696. potassium diffusion extracellular to periplasm
   potassium [extracellular space] ⇌ potassium [periplasm]

697. potassium transport via uniport reversible (facilitated diffusion), periplasmatic
   potassium [periplasm] ⇌ potassium [cytosol]

698. potassium proton antiporter irreversible, periplasmatic
   H+ [periplasm] + potassium [cytosol] → H+ [cytosol] + potassium [periplasm]

699. Lactulose diffusion extracellular to periplasm
   Lactulose [extracellular space] ⇌ Lactulose [periplasm]

700. Lactulose transport via proton symport, periplasmatic
   H+ [periplasm] + Lactulose [periplasm] ⇌ H+ [cytosol] + Lactulose [cytosol]

701. D-lactate diffusion extracellular to periplasm
   D-lactate [extracellular space] ⇌ D-lactate [periplasm]

702. D-Lactate Transport via Proton Symport, periplasmatic
   H+ [periplasm] + D-lactate [periplasm] ⇌ H+ [cytosol] + D-lactate [cytosol]

703. L-lactate diffusion extracellular to periplasm
   L-lactate [extracellular space] ⇌ L-lactate [periplasm]

704. L-Lactate Reversible Transport via Proton Symport, periplasmatic
   H+ [periplasm] + L-lactate [periplasm] ⇌ H+ [cytosol] + L-lactate [cytosol]

705. Lactose diffusion extracellular to periplasm
   Lactose [extracellular space] ⇌ Lactose [periplasm]

706. lactose transport via ABC system (import), periplasmatic
   ATP [cytosol] + H2O [cytosol] + Lactose [periplasm] → ADP [cytosol] + H+ [cytosol] + Lactose [cytosol] + phosphate [cytosol]

707. Lactose transport via proton symport, periplasmatic
   H+ [periplasm] + Lactose [periplasm] ⇌ H+ [cytosol] + Lactose [cytosol]

708. L-cysteate(1-) diffusion extracellular to periplasm
   L-cysteate(1-) [extracellular space] ⇌ L-cysteate(1-) [periplasm]

709. L-cysteate transport via ABC system, periplasmatic
   L-cysteate(1-) [periplasm] + ATP [cytosol] + H2O [cytosol] → L-cysteate(1-) [cytosol] + ADP [cytosol] + H+ [cytosol] + phosphate [cytosol]

710. L-leucine diffusion extracellular to periplasm
   L-leucine [extracellular space] ⇌ L-leucine [periplasm]

711. L-leucine transport via ABC system, periplasmatic
   ATP [cytosol] + H2O [cytosol] + L-leucine [periplasm] → ADP [cytosol] + H+ [cytosol] + L-leucine [cytosol] + phosphate [cytosol]

712. L-leucine reversible transport via proton symport, periplasmatic
   H+ [periplasm] + L-leucine [periplasm] ⇌ H+ [cytosol] + L-leucine [cytosol]

713. beta-glucuronidase reaction product export Losartan-E3174/ losartan-M6, periplasmatic
   Losartan-E3174/ losartan-M6 [cytosol] → Losartan-E3174/ losartan-M6 [periplasm]

714. Losartan-E3174/ losartan-M6 diffusion extracellular to periplasm
   Losartan-E3174/ losartan-M6 [extracellular space] ⇌ Losartan-E3174/ losartan-M6 [periplasm]

715. Losartan-N1-glucuronide diffusion extracellular to periplasm
   Losartan-N1-glucuronide [extracellular space] ⇌ Losartan-N1-glucuronide [periplasm]

716. Glucuronate transport in via proton symport Losartan-N1-glucuronide, periplasmatic
   H+ [periplasm] + Losartan-N1-glucuronide [periplasm] → H+ [cytosol] + Losartan-N1-glucuronide [cytosol]

717. Losartan-M4 (glucuronide derivative) diffusion extracellular to periplasm
   Losartan-M4 (glucuronide derivative) [extracellular space] ⇌ Losartan-M4 (glucuronide derivative) [periplasm]

718. Glucuronate transport in via proton symport Losartan-M4 (glucuronide derivative), periplasmatic
   H+ [periplasm] + Losartan-M4 (glucuronide derivative) [periplasm] → H+ [cytosol] + Losartan-M4 (glucuronide derivative) [cytosol]

719. Losartan-N2-glucuronide / Losartan-M7 diffusion extracellular to periplasm
   Losartan-N2-glucuronide / Losartan-M7 [extracellular space] ⇌ Losartan-N2-glucuronide / Losartan-M7 [periplasm]

720. Glucuronate transport in via proton symport Losartan-N2-glucuronide / Losartan-M7, periplasmatic
   H+ [periplasm] + Losartan-N2-glucuronide / Losartan-M7 [periplasm] → H+ [cytosol] + Losartan-N2-glucuronide / Losartan-M7 [cytosol]

721. beta-glucuronidase reaction product export Losartan, periplasmatic
   Losartan [cytosol] → Losartan [periplasm]

722. Losartan diffusion extracellular to periplasm
   Losartan [extracellular space] ⇌ Losartan [periplasm]

723. Glycodeoxycholic Acid diffusion extracellular to periplasm
   Glycodeoxycholic Acid [extracellular space] ⇌ Glycodeoxycholic Acid [periplasm]

724. Maltohexaose diffusion extracellular to periplasm
   Maltohexaose [extracellular space] ⇌ Maltohexaose [periplasm]

725. maltohexaose transport via ABC system, periplasmatic
   ATP [cytosol] + H2O [cytosol] + Maltohexaose [periplasm] → ADP [cytosol] + H+ [cytosol] + Maltohexaose [cytosol] + phosphate [cytosol]

726. maltotriose diffusion extracellular to periplasm
   maltotriose [extracellular space] ⇌ maltotriose [periplasm]

727. Maltotriose transport via ABC system, periplasmatic, EC 3.6.3
   ATP [cytosol] + H2O [cytosol] + maltotriose [periplasm] → ADP [cytosol] + H+ [cytosol] + maltotriose [cytosol] + phosphate [cytosol]

728. Maltose diffusion extracellular to periplasm
   Maltose [extracellular space] ⇌ Maltose [periplasm]

729. maltose transport via ABC system, periplasmatic, EC 3.6.3.19
   ATP [cytosol] + H2O [cytosol] + Maltose [periplasm] → ADP [cytosol] + H+ [cytosol] + Maltose [cytosol] + phosphate [cytosol]

730. maltose transport via PEP:Pyr PTS, periplasmatic
   Maltose [periplasm] + Phosphoenolpyruvate [cytosol] → Maltose 6-phosphate [cytosol] + Pyruvate [cytosol]

731. (S)-malate(2-) diffusion extracellular to periplasm
   L-malate [extracellular space] ⇌ L-malate [periplasm]

732. Malate transport via proton symport (2 H), periplasmatic
   2 H+ [periplasm] + L-malate [periplasm] → 2 H+ [cytosol] + L-malate [cytosol]

733. L-malate reversible transport via proton symport, periplasmatic
   H+ [periplasm] + L-malate [periplasm] ⇌ H+ [cytosol] + L-malate [cytosol]

734. D-Mannose 6-phosphate diffusion extracellular to periplasm
   D-Mannose 6-phosphate [extracellular space] ⇌ D-Mannose 6-phosphate [periplasm]

735. Mannose-6-phosphate transport via phosphate antiport, periplasmatic
   D-Mannose 6-phosphate [periplasm] + 2 phosphate [cytosol] → D-Mannose 6-phosphate [cytosol] + 2 phosphate [periplasm]

736. mannotriose (beta-1,4) diffusion extracellular to periplasm
   mannotriose (beta-1,4) [extracellular space] ⇌ mannotriose (beta-1,4) [periplasm]

737. mannotriose transport via ABC transporter, periplasmatic
   ATP [cytosol] + H2O [cytosol] + mannotriose (beta-1,4) [periplasm] → ADP [cytosol] + H+ [cytosol] + mannotriose (beta-1,4) [cytosol] + phosphate [cytosol]

738. D-Mannose diffusion extracellular to periplasm
   D-Mannose [extracellular space] ⇌ D-Mannose [periplasm]

739. mannose transport via ABC transporter, periplasmatic
   ATP [cytosol] + H2O [cytosol] + D-Mannose [periplasm] → ADP [cytosol] + H+ [cytosol] + D-Mannose [cytosol] + phosphate [cytosol]

740. D-mannose transport via PEP:Pyr PTS, periplasmatic
   D-Mannose [periplasm] + Phosphoenolpyruvate [cytosol] → D-Mannose 6-phosphate [cytosol] + Pyruvate [cytosol]

741. Midazolam-Glucuronide diffusion extracellular to periplasm
   Midazolam-Glucuronide [extracellular space] ⇌ Midazolam-Glucuronide [periplasm]

742. Glucuronate transport in via proton symport Midazolam-glucuronide, periplasmatic
   H+ [periplasm] + Midazolam-Glucuronide [periplasm] → H+ [cytosol] + Midazolam-Glucuronide [cytosol]

743. Midazolam Glucuronide diffusion extracellular to periplasm
   Midazolam Glucuronide [extracellular space] ⇌ Midazolam Glucuronide [periplasm]

744. Glucuronate transport in via proton symport Midazolam Glucuronide, periplasmatic
   H+ [periplasm] + Midazolam Glucuronide [periplasm] → H+ [cytosol] + Midazolam Glucuronide [cytosol]

745. beta-glucuronidase reaction product export Midazolam, periplasmatic
   Midazolam [cytosol] → Midazolam [periplasm]

746. Midazolam diffusion extracellular to periplasm
   Midazolam [extracellular space] ⇌ Midazolam [periplasm]

747. Melibiose diffusion extracellular to periplasm
   Melibiose [extracellular space] ⇌ Melibiose [periplasm]

748. Melibiose transport in via symport, reversible, periplasmatic
   H+ [periplasm] + Melibiose [periplasm] ⇌ H+ [cytosol] + Melibiose [cytosol]

749. methanol diffusion extracellular to periplasm
   methanol [extracellular space] ⇌ methanol [periplasm]

750. Methanol Diffusion, periplasmatic
   methanol [periplasm] ⇌ methanol [cytosol]

751. L-methionyl-L-alanine diffusion extracellular to periplasm
   L-methionyl-L-alanine [extracellular space] ⇌ L-methionyl-L-alanine [periplasm]

752. L-methionyl-L-alanine transport via ABC system, periplasmatic
   ATP [cytosol] + H2O [cytosol] + L-methionyl-L-alanine [periplasm] → ADP [cytosol] + H+ [cytosol] + L-methionyl-L-alanine [cytosol] + phosphate [cytosol]

753. L-methionine-R-sulfoxide diffusion extracellular to periplasm
   L-methionine-R-sulfoxide [extracellular space] ⇌ L-methionine-R-sulfoxide [periplasm]

754. L-methionine R-oxide transport via ABC system, periplasmatic
   ATP [cytosol] + H2O [cytosol] + L-methionine-R-sulfoxide [periplasm] → ADP [cytosol] + H+ [cytosol] + L-methionine-R-sulfoxide [cytosol] + phosphate [cytosol]

755. L-Methionine Sulfoxide diffusion extracellular to periplasm
   L-Methionine Sulfoxide [extracellular space] ⇌ L-Methionine Sulfoxide [periplasm]

756. L-methionine S-oxide transport via ABC system, periplasmatic
   ATP [cytosol] + H2O [cytosol] + L-Methionine Sulfoxide [periplasm] → ADP [cytosol] + H+ [cytosol] + L-Methionine Sulfoxide [cytosol] + phosphate [cytosol]

757. D-Methionine diffusion extracellular to periplasm
   D-Methionine [extracellular space] ⇌ D-Methionine [periplasm]

758. D-methionine transport via ABC system, periplasmatic
   ATP [cytosol] + H2O [cytosol] + D-Methionine [periplasm] → ADP [cytosol] + H+ [cytosol] + D-Methionine [cytosol] + phosphate [cytosol]

759. L-methionine diffusion extracellular to periplasm
   L-methionine [extracellular space] ⇌ L-methionine [periplasm]

760. magnesium diffusion extracellular to periplasm
   magnesium [extracellular space] ⇌ magnesium [periplasm]

761. magnesium transport via ABC system, periplasmatic
   ATP [cytosol] + H2O [cytosol] + magnesium [periplasm] → ADP [cytosol] + H+ [cytosol] + magnesium [cytosol] + phosphate [cytosol]

762. magnesium transport in/out via permease (no H+), periplasmatic
   magnesium [cytosol] ⇌ magnesium [periplasm]

763. Misonidazole Glucuronide diffusion extracellular to periplasm
   Misonidazole Glucuronide [extracellular space] ⇌ Misonidazole Glucuronide [periplasm]

764. Glucuronate transport in via proton symport Misonidazole Glucuronide, periplasmatic
   H+ [periplasm] + Misonidazole Glucuronide [periplasm] → H+ [cytosol] + Misonidazole Glucuronide [cytosol]

765. beta-glucuronidase reaction product export Misonidazole, periplasmatic
   Misonidazole [cytosol] → Misonidazole [periplasm]

766. Misonidazole diffusion extracellular to periplasm
   Misonidazole [extracellular space] ⇌ Misonidazole [periplasm]

767. Menaquinone Secretion/ Uptake (Menaquinone 8), periplasmatic
   Menaquinone 8 [cytosol] ⇌ Menaquinone 8 [periplasm]

768. Menaquinone 8 diffusion extracellular to periplasm
   Menaquinone 8 [extracellular space] ⇌ Menaquinone 8 [periplasm]

769. Mn2+ diffusion extracellular to periplasm
   Mn2+ [extracellular space] ⇌ Mn2+ [periplasm]

770. manganese transport in via proton symport, periplasmatic
   H+ [periplasm] + Mn2+ [periplasm] → H+ [cytosol] + Mn2+ [cytosol]

771. D-Mannitol diffusion extracellular to periplasm
   D-Mannitol [extracellular space] ⇌ D-Mannitol [periplasm]

772. mannitol transport via PEP:Pyr PTS, periplasmatic
   D-Mannitol [periplasm] + Phosphoenolpyruvate [cytosol] → D-Mannitol 1-phosphate [cytosol] + Pyruvate [cytosol]

773. 3-(n-Morpholino)Propanesulfonic Acid diffusion extracellular to periplasm
   3-(n-Morpholino)Propanesulfonic Acid [extracellular space] ⇌ 3-(n-Morpholino)Propanesulfonic Acid [periplasm]

774. MOPS transport via ABC system, periplasmatic
   ATP [cytosol] + H2O [cytosol] + 3-(n-Morpholino)Propanesulfonic Acid [periplasm] → ADP [cytosol] + H+ [cytosol] + 3-(n-Morpholino)Propanesulfonic Acid [cytosol] + phosphate [cytosol]

775. Menaquinone 7 secretion, periplasmatic
   Menaquinone 7 [cytosol] → Menaquinone 7 [periplasm]

776. Menaquinone 7 diffusion extracellular to periplasm
   Menaquinone 7 [extracellular space] ⇌ Menaquinone 7 [periplasm]

777. Morphine 3-Glucuronide diffusion extracellular to periplasm
   Morphine 3-Glucuronide [extracellular space] ⇌ Morphine 3-Glucuronide [periplasm]

778. Glucuronate transport in via proton symport Morphine 3-Glucuronide, periplasmatic
   H+ [periplasm] + Morphine 3-Glucuronide [periplasm] → H+ [cytosol] + Morphine 3-Glucuronide [cytosol]

779. Morphine 6-Glucuronide diffusion extracellular to periplasm
   Morphine 6-Glucuronide [extracellular space] ⇌ Morphine 6-Glucuronide [periplasm]

780. Glucuronate transport in via proton symport Morphine 6-Glucuronide, periplasmatic
   H+ [periplasm] + Morphine 6-Glucuronide [periplasm] → H+ [cytosol] + Morphine 6-Glucuronide [cytosol]

781. beta-glucuronidase reaction product export Morphine, periplasmatic
   Morphine [cytosol] → Morphine [periplasm]

782. Morphine diffusion extracellular to periplasm
   Morphine [extracellular space] ⇌ Morphine [periplasm]

783. methanesulfonate diffusion extracellular to periplasm
   methanesulfonate [extracellular space] ⇌ methanesulfonate [periplasm]

784. methanesulfonate transport via ABC system (periplasm), periplasmatic
   ATP [cytosol] + H2O [cytosol] + methanesulfonate [periplasm] → ADP [cytosol] + H+ [cytosol] + methanesulfonate [cytosol] + phosphate [cytosol]

785. Transport of Thf, Extracellular , periplasmatic
   5-Methyltetrahydrofolate [cytosol] → 5-Methyltetrahydrofolate [periplasm]

786. Metronidazole Beta-D-Glucuronide diffusion extracellular to periplasm
   Metronidazole Beta-D-Glucuronide [extracellular space] ⇌ Metronidazole Beta-D-Glucuronide [periplasm]

787. Glucuronate transport in via proton symport Metronidazole Beta-D-Glucuronide, periplasmatic
   H+ [periplasm] + Metronidazole Beta-D-Glucuronide [periplasm] → H+ [cytosol] + Metronidazole Beta-D-Glucuronide [cytosol]

788. beta-glucuronidase reaction product export Metronidazole, periplasmatic
   Metronidazole [cytosol] → Metronidazole [periplasm]

789. Metronidazole diffusion extracellular to periplasm
   Metronidazole [extracellular space] ⇌ Metronidazole [periplasm]

790. Sodium diffusion extracellular to periplasm
   Sodium [extracellular space] ⇌ Sodium [periplasm]

791. Nicotinic acid transport by proton symport reversible, periplasmatic
   H+ [cytosol] + Nicotinate [cytosol] ⇌ H+ [periplasm] + Nicotinate [periplasm]

792. Nicotinate diffusion extracellular to periplasm
   Nicotinate [extracellular space] ⇌ Nicotinate [periplasm]

793. Sodium Proton Antiporter (H:Na Is 1:1), periplasmatic
   H+ [periplasm] + Sodium [cytosol] ⇌ H+ [cytosol] + Sodium [periplasm]

794. Nicotinamide transport by proton symport reversible, periplasmatic
   H+ [cytosol] + Nicotinamide [cytosol] ⇌ H+ [periplasm] + Nicotinamide [periplasm]

795. Nicotinamide diffusion extracellular to periplasm
   Nicotinamide [extracellular space] ⇌ Nicotinamide [periplasm]

796. Nitrosochloramphenicol diffusion extracellular to periplasm
   Nitrosochloramphenicol [extracellular space] ⇌ Nitrosochloramphenicol [periplasm]

797. Transport of Ammonium ion, periplasmatic
   Ammonium [periplasm] ⇌ Ammonium [cytosol]

798. Ammonium diffusion extracellular to periplasm
   Ammonium [extracellular space] ⇌ Ammonium [periplasm]

799. NMN diffusion extracellular to periplasm
   NMN [extracellular space] ⇌ NMN [periplasm]

800. NMN permease, periplasmatic
   NMN [periplasm] → NMN [cytosol]

801. Nitrite diffusion extracellular to periplasm
   Nitrite [extracellular space] ⇌ Nitrite [periplasm]

802. nitrite transport in via proton symport, irreversible, periplasmatic
   H+ [periplasm] + Nitrite [periplasm] → H+ [cytosol] + Nitrite [cytosol]

803. nitrate transport in via nitrite antiport, periplasmatic
   Nitrite [cytosol] + Nitrate [periplasm] → Nitrite [periplasm] + Nitrate [cytosol]

804. Nitrate diffusion extracellular to periplasm
   Nitrate [extracellular space] ⇌ Nitrate [periplasm]

805. nitrate transport via ABC system, periplasmatic, EC 3.6.3.26
   ATP [cytosol] + H2O [cytosol] + Nitrate [periplasm] → ADP [cytosol] + H+ [cytosol] + Nitrate [cytosol] + phosphate [cytosol]

806. Nisoldipine (M5) Glucuronide diffusion extracellular to periplasm
   Nisoldipine (M5) Glucuronide [extracellular space] ⇌ Nisoldipine (M5) Glucuronide [periplasm]

807. Glucuronate transport in via proton symport Nisoldipine (M5) Glucuronide, periplasmatic
   H+ [periplasm] + Nisoldipine (M5) Glucuronide [periplasm] → H+ [cytosol] + Nisoldipine (M5) Glucuronide [cytosol]

808. beta-glucuronidase reaction product export Nisoldipine (M5), periplasmatic
   Nisoldipine (M5) [cytosol] → Nisoldipine (M5) [periplasm]

809. Nisoldipine (M5) diffusion extracellular to periplasm
   Nisoldipine (M5) [extracellular space] ⇌ Nisoldipine (M5) [periplasm]

810. Norverapamil Glucuronide diffusion extracellular to periplasm
   Norverapamil Glucuronide [extracellular space] ⇌ Norverapamil Glucuronide [periplasm]

811. Glucuronate transport in via proton symport Norverapamil Glucuronide, periplasmatic
   H+ [periplasm] + Norverapamil Glucuronide [periplasm] → H+ [cytosol] + Norverapamil Glucuronide [cytosol]

812. Norverapamil diffusion extracellular to periplasm
   Norverapamil [extracellular space] ⇌ Norverapamil [periplasm]

813. Nitrazepam, Benzalin, Neozepam diffusion extracellular to periplasm
   Nitrazepam, Benzalin, Neozepam [extracellular space] ⇌ Nitrazepam, Benzalin, Neozepam [periplasm]

814. N-Hydroxylated Phenacetin Glucuronide diffusion extracellular to periplasm
   N-Hydroxylated Phenacetin Glucuronide [extracellular space] ⇌ N-Hydroxylated Phenacetin Glucuronide [periplasm]

815. Glucuronate transport in via proton symport N-Hydroxylated Phenacetin Glucuronide, periplasmatic
   N-Hydroxylated Phenacetin Glucuronide [periplasm] + H+ [periplasm] → N-Hydroxylated Phenacetin Glucuronide [cytosol] + H+ [cytosol]

816. beta-glucuronidase reaction product export N-Hydroxylated Phenacetin, periplasmatic
   N-Hydroxylated Phenacetin [cytosol] → N-Hydroxylated Phenacetin [periplasm]

817. N-Hydroxylated Phenacetin diffusion extracellular to periplasm
   N-Hydroxylated Phenacetin [extracellular space] ⇌ N-Hydroxylated Phenacetin [periplasm]

818. O2 transport in via diffusion, periplasmatic
   O2 [periplasm] → O2 [cytosol]

819. O2 diffusion extracellular to periplasm
   O2 [extracellular space] ⇌ O2 [periplasm]

820. octadecanoate (n-C18:0) diffusion extracellular to periplasm
   octadecanoate (n-C18:0) [extracellular space] ⇌ octadecanoate (n-C18:0) [periplasm]

821. Octadecanoate transport via proton symport, periplasmatic
   H+ [periplasm] + octadecanoate (n-C18:0) [periplasm] → H+ [cytosol] + octadecanoate (n-C18:0) [cytosol]

822. O-Desmethylepigalantamine Glucuronide diffusion extracellular to periplasm
   O-Desmethylepigalantamine Glucuronide [extracellular space] ⇌ O-Desmethylepigalantamine Glucuronide [periplasm]

823. Glucuronate transport in via proton symport O-Desmethylepigalantamine Glucuronide, periplasmatic
   H+ [periplasm] + O-Desmethylepigalantamine Glucuronide [periplasm] → H+ [cytosol] + O-Desmethylepigalantamine Glucuronide [cytosol]

824. beta-glucuronidase reaction product export O-Desmethylepigalantamine, periplasmatic
   O-Desmethylepigalantamine [cytosol] → O-Desmethylepigalantamine [periplasm]

825. O-Desmethylepigalantamine diffusion extracellular to periplasm
   O-Desmethylepigalantamine [extracellular space] ⇌ O-Desmethylepigalantamine [periplasm]

826. O-Desmethylgalantamine Glucuronide diffusion extracellular to periplasm
   O-Desmethylgalantamine Glucuronide [extracellular space] ⇌ O-Desmethylgalantamine Glucuronide [periplasm]

827. Glucuronate transport in via proton symport O-Desmethylgalantamine Glucuronide, periplasmatic
   H+ [periplasm] + O-Desmethylgalantamine Glucuronide [periplasm] → H+ [cytosol] + O-Desmethylgalantamine Glucuronide [cytosol]

828. beta-glucuronidase reaction product export O-Desmethylgalantamine, periplasmatic
   O-Desmethylgalantamine [cytosol] → O-Desmethylgalantamine [periplasm]

829. O-Desmethylgalantamine diffusion extracellular to periplasm
   O-Desmethylgalantamine [extracellular space] ⇌ O-Desmethylgalantamine [periplasm]

830. Etravarine Monohydroxylated Glucuronide (M7) diffusion extracellular to periplasm
   Etravarine Monohydroxylated Glucuronide (M7) [extracellular space] ⇌ Etravarine Monohydroxylated Glucuronide (M7) [periplasm]

831. Glucuronate transport in via proton symport Etravarine Monohydroxylated Glucuronide (M7), periplasmatic
   H+ [periplasm] + Etravarine Monohydroxylated Glucuronide (M7) [periplasm] → H+ [cytosol] + Etravarine Monohydroxylated Glucuronide (M7) [cytosol]

832. beta-glucuronidase reaction product export Etravarine Monohydroxylated (M1  M2  M3), periplasmatic
   Etravarine Monohydroxylated (M1, M2, M3) [cytosol] → Etravarine Monohydroxylated (M1, M2, M3) [periplasm]

833. Etravarine Monohydroxylated (M1, M2, M3) diffusion extracellular to periplasm
   Etravarine Monohydroxylated (M1, M2, M3) [extracellular space] ⇌ Etravarine Monohydroxylated (M1, M2, M3) [periplasm]

834. Phenobarbital O-Glucuronide diffusion extracellular to periplasm
   Phenobarbital O-Glucuronide [extracellular space] ⇌ Phenobarbital O-Glucuronide [periplasm]

835. Glucuronate transport in via proton symport Phenobarbital O-Glucuronide, periplasmatic
   H+ [periplasm] + Phenobarbital O-Glucuronide [periplasm] → H+ [cytosol] + Phenobarbital O-Glucuronide [cytosol]

836. beta-glucuronidase reaction product export P-Hydroxyphenobarbital, periplasmatic
   P-Hydroxyphenobarbital [cytosol] → P-Hydroxyphenobarbital [periplasm]

837. P-Hydroxyphenobarbital diffusion extracellular to periplasm
   P-Hydroxyphenobarbital [extracellular space] ⇌ P-Hydroxyphenobarbital [periplasm]

838. Oxalate secretion by diffusion, periplasmatic
   oxalate(2-) [cytosol] → oxalate(2-) [periplasm]

839. oxalate(2-) diffusion extracellular to periplasm
   oxalate(2-) [extracellular space] ⇌ oxalate(2-) [periplasm]

840. phenylacetate diffusion extracellular to periplasm
   phenylacetate [extracellular space] ⇌ phenylacetate [periplasm]

841. phenylacetate transport in via proton symporter, periplasmatic
   H+ [periplasm] + phenylacetate [periplasm] ⇌ H+ [cytosol] + phenylacetate [cytosol]

842. Lead diffusion extracellular to periplasm
   Lead [extracellular space] ⇌ Lead [periplasm]

843. Lead (Pb+2) ABC transporter, periplasmatic
   ATP [cytosol] + H2O [cytosol] + Lead [cytosol] → ADP [cytosol] + H+ [cytosol] + Lead [periplasm] + phosphate [cytosol]

844. p-Cresol diffusion extracellular to periplasm
   p-Cresol [extracellular space] ⇌ p-Cresol [periplasm]

845. p-cresol transport via proton symport, periplasmatic
   H+ [periplasm] + p-Cresol [periplasm] ⇌ H+ [cytosol] + p-Cresol [cytosol]

846. Protoheme diffusion extracellular to periplasm
   Protoheme [extracellular space] ⇌ Protoheme [periplasm]

847. Heme transport via ABC system, periplasmatic
   ATP [cytosol] + H2O [cytosol] + Protoheme [periplasm] → ADP [cytosol] + H+ [cytosol] + Protoheme [cytosol] + phosphate [cytosol]

848. L-phenylalanine diffusion extracellular to periplasm
   L-phenylalanine [extracellular space] ⇌ L-phenylalanine [periplasm]

849. L-phenylalanine transport via proton symport, periplasmatic
   H+ [periplasm] + L-phenylalanine [periplasm] → H+ [cytosol] + L-phenylalanine [cytosol]

850. Transport of L-Phenylalanine  via Diffusion, periplasmatic
   L-phenylalanine [periplasm] ⇌ L-phenylalanine [cytosol]

851. 3-(3-Hydroxyphenyl)Propionate Glucuronide diffusion extracellular to periplasm
   3-(3-Hydroxyphenyl)Propionate Glucuronide [extracellular space] ⇌ 3-(3-Hydroxyphenyl)Propionate Glucuronide [periplasm]

852. Glucuronate transport in via proton symport 3-(3-Hydroxyphenyl)Propionate Glucuronide, periplasmatic
   H+ [periplasm] + 3-(3-Hydroxyphenyl)Propionate Glucuronide [periplasm] → H+ [cytosol] + 3-(3-Hydroxyphenyl)Propionate Glucuronide [cytosol]

853. beta-glucuronidase reaction product export 3-(3-hydroxyphenyl)propionate, periplasmatic
   p-hydroxyphenylpropionic acid [cytosol] → p-hydroxyphenylpropionic acid [periplasm]

854. p-hydroxyphenylpropionic acid diffusion extracellular to periplasm
   p-hydroxyphenylpropionic acid [extracellular space] ⇌ p-hydroxyphenylpropionic acid [periplasm]

855. Phenacetin Glucuronide diffusion extracellular to periplasm
   Phenacetin Glucuronide [extracellular space] ⇌ Phenacetin Glucuronide [periplasm]

856. Glucuronate transport in via proton symport Phenacetin Glucuronide, periplasmatic
   H+ [periplasm] + Phenacetin Glucuronide [periplasm] → H+ [cytosol] + Phenacetin Glucuronide [cytosol]

857. Pimelate diffusion extracellular to periplasm
   Pimelate [extracellular space] ⇌ Pimelate [periplasm]

858. pimelate transport via diffusion, reversible, periplasmatic
   Pimelate [periplasm] ⇌ Pimelate [cytosol]

859. phosphate transport via ABC system, periplasmatic
   ATP [cytosol] + H2O [cytosol] + phosphate [periplasm] → ADP [cytosol] + H+ [cytosol] + 2 phosphate [cytosol]

860. PIt6b irreversible, periplasmatic
   H+ [periplasm] + phosphate [periplasm] → H+ [cytosol] + phosphate [cytosol]

861. PIt7ir, periplasmatic
   3 Sodium [periplasm] + phosphate [periplasm] → 3 Sodium [cytosol] + phosphate [cytosol]

862. hydrogenphosphate diffusion extracellular to periplasm
   phosphate [extracellular space] ⇌ phosphate [periplasm]

863. (R)-Pantothenate diffusion extracellular to periplasm
   (R)-Pantothenate [extracellular space] ⇌ (R)-Pantothenate [periplasm]

864. Pantothenate sodium symporter, periplasmatic
   Sodium [periplasm] + (R)-Pantothenate [periplasm] → Sodium [cytosol] + (R)-Pantothenate [cytosol]

865. Propionate transport via proton symport reversible, periplasmatic
   H+ [cytosol] + Propionate [cytosol] ⇌ H+ [periplasm] + Propionate [periplasm]

866. propionate diffusion extracellular to periplasm
   Propionate [extracellular space] ⇌ Propionate [periplasm]

867. Diphosphate exporter, periplasmatic
   Diphosphate [cytosol] → Diphosphate [periplasm]

868. Diphosphate diffusion extracellular to periplasm
   Diphosphate [extracellular space] ⇌ Diphosphate [periplasm]

869. Phenylpropanoate diffusion extracellular to periplasm
   Phenylpropanoate [extracellular space] ⇌ Phenylpropanoate [periplasm]

870. 3-phenylpropionate transport via proton symport, reversible, periplasmatic
   H+ [periplasm] + Phenylpropanoate [periplasm] ⇌ H+ [cytosol] + Phenylpropanoate [cytosol]

871. Probenecid Acyl Beta-D-Glucuronide diffusion extracellular to periplasm
   Probenecid Acyl Beta-D-Glucuronide [extracellular space] ⇌ Probenecid Acyl Beta-D-Glucuronide [periplasm]

872. Glucuronate transport in via proton symport Probenecid Acyl Beta-D-Glucuronide, periplasmatic
   H+ [periplasm] + Probenecid Acyl Beta-D-Glucuronide [periplasm] → H+ [cytosol] + Probenecid Acyl Beta-D-Glucuronide [cytosol]

873. beta-glucuronidase reaction product export Probenecid, periplasmatic
   Probenecid [cytosol] → Probenecid [periplasm]

874. Probenecid diffusion extracellular to periplasm
   Probenecid [extracellular space] ⇌ Probenecid [periplasm]

875. Prontosil Glucuronide diffusion extracellular to periplasm
   Prontosil Glucuronide [extracellular space] ⇌ Prontosil Glucuronide [periplasm]

876. Glucuronate transport in via proton symport Prontosil Glucuronide, periplasmatic
   H+ [periplasm] + Prontosil Glucuronide [periplasm] → H+ [cytosol] + Prontosil Glucuronide [cytosol]

877. beta-glucuronidase reaction product export Prontosil, periplasmatic
   Prontosil [cytosol] → Prontosil [periplasm]

878. Prontosil diffusion extracellular to periplasm
   Prontosil [extracellular space] ⇌ Prontosil [periplasm]

879. Propranolol Glucuronide diffusion extracellular to periplasm
   Propranolol Glucuronide [extracellular space] ⇌ Propranolol Glucuronide [periplasm]

880. Glucuronate transport in via proton symport Propranolol Glucuronide, periplasmatic
   H+ [periplasm] + Propranolol Glucuronide [periplasm] → H+ [cytosol] + Propranolol Glucuronide [cytosol]

881. beta-glucuronidase reaction product export Propranolol, periplasmatic
   Propranolol [cytosol] → Propranolol [periplasm]

882. Propranolol diffusion extracellular to periplasm
   Propranolol [extracellular space] ⇌ Propranolol [periplasm]

883. L-proline diffusion extracellular to periplasm
   L-proline [extracellular space] ⇌ L-proline [periplasm]

884. Transport of Proline via Pat4, periplasmatic
   L-proline [periplasm] ⇌ L-proline [cytosol]

885. L-proline transport via ABC system, periplasmatic
   ATP [cytosol] + H2O [cytosol] + L-proline [periplasm] → ADP [cytosol] + H+ [cytosol] + phosphate [cytosol] + L-proline [cytosol]

886. L proline transport in via proton symport, periplasmatic
   H+ [periplasm] + L-proline [periplasm] → H+ [cytosol] + L-proline [cytosol]

887. Na+/Proline-L Symporter, periplasmatic
   Sodium [periplasm] + L-proline [periplasm] → Sodium [cytosol] + L-proline [cytosol]

888. Paroxetine Mii Glucuronide diffusion extracellular to periplasm
   Paroxetine Mii Glucuronide [extracellular space] ⇌ Paroxetine Mii Glucuronide [periplasm]

889. Glucuronate transport in via proton symport Paroxetine Mii Glucuronide, periplasmatic
   H+ [periplasm] + Paroxetine Mii Glucuronide [periplasm] → H+ [cytosol] + Paroxetine Mii Glucuronide [cytosol]

890. beta-glucuronidase reaction product export Paroxetine Mii, periplasmatic
   Paroxetine Mii [cytosol] → Paroxetine Mii [periplasm]

891. Paroxetine Mii diffusion extracellular to periplasm
   Paroxetine Mii [extracellular space] ⇌ Paroxetine Mii [periplasm]

892. Paroxetine Mi Glucuronide diffusion extracellular to periplasm
   Paroxetine Mi Glucuronide [extracellular space] ⇌ Paroxetine Mi Glucuronide [periplasm]

893. Glucuronate transport in via proton symport Paroxetine Mi Glucuronide, periplasmatic
   H+ [periplasm] + Paroxetine Mi Glucuronide [periplasm] → H+ [cytosol] + Paroxetine Mi Glucuronide [cytosol]

894. beta-glucuronidase reaction product export Paroxetine Mi, periplasmatic
   Paroxetine Mi [cytosol] → Paroxetine Mi [periplasm]

895. Paroxetine Mi diffusion extracellular to periplasm
   Paroxetine Mi [extracellular space] ⇌ Paroxetine Mi [periplasm]

896. pitavastatin-glucuronide diffusion extracellular to periplasm
   pitavastatin-glucuronide [extracellular space] ⇌ pitavastatin-glucuronide [periplasm]

897. Glucuronate transport in via proton symport pitavastatin-glucuronide, periplasmatic
   H+ [periplasm] + pitavastatin-glucuronide [periplasm] → H+ [cytosol] + pitavastatin-glucuronide [cytosol]

898. beta-glucuronidase reaction product export pitavastatin, periplasmatic
   pitavastatin [cytosol] → pitavastatin [periplasm]

899. pitavastatin diffusion extracellular to periplasm
   pitavastatin [extracellular space] ⇌ pitavastatin [periplasm]

900. pravastatin glucuronide diffusion extracellular to periplasm
   pravastatin glucuronide [extracellular space] ⇌ pravastatin glucuronide [periplasm]

901. Glucuronate transport in via proton symport pravastatin glucuronide, periplasmatic
   H+ [periplasm] + pravastatin glucuronide [periplasm] → H+ [cytosol] + pravastatin glucuronide [cytosol]

902. beta-glucuronidase reaction product export pravastatin, periplasmatic
   pravastatin [cytosol] → pravastatin [periplasm]

903. pravastatin diffusion extracellular to periplasm
   pravastatin [extracellular space] ⇌ pravastatin [periplasm]

904. Pyridoxamine diffusion extracellular to periplasm
   Pyridoxamine [extracellular space] ⇌ Pyridoxamine [periplasm]

905. Pyridoxamine transport via ECF transporter, periplasmatic
   ATP [cytosol] + H2O [cytosol] + Pyridoxamine [periplasm] → ADP [cytosol] + H+ [cytosol] + phosphate [cytosol] + Pyridoxamine [cytosol]

906. Pyridoxine diffusion extracellular to periplasm
   Pyridoxine [extracellular space] ⇌ Pyridoxine [periplasm]

907. Pyridoxine transport via ECF transporter, periplasmatic
   ATP [cytosol] + H2O [cytosol] + Pyridoxine [periplasm] → ADP [cytosol] + H+ [cytosol] + phosphate [cytosol] + Pyridoxine [cytosol]

908. Pyridoxal diffusion extracellular to periplasm
   Pyridoxal [extracellular space] ⇌ Pyridoxal [periplasm]

909. Pyridoxal transport via ECF transporter, periplasmatic
   ATP [cytosol] + H2O [cytosol] + Pyridoxal [periplasm] → ADP [cytosol] + H+ [cytosol] + phosphate [cytosol] + Pyridoxal [cytosol]

910. Lactam N-Glucuronide Of R406 diffusion extracellular to periplasm
   Lactam N-Glucuronide Of R406 [extracellular space] ⇌ Lactam N-Glucuronide Of R406 [periplasm]

911. Glucuronate transport in via proton symport Lactam N-Glucuronide Of R406, periplasmatic
   H+ [periplasm] + Lactam N-Glucuronide Of R406 [periplasm] → H+ [cytosol] + Lactam N-Glucuronide Of R406 [cytosol]

912. beta-glucuronidase reaction product export R406, periplasmatic
   R406 [cytosol] → R406 [periplasm]

913. R406 diffusion extracellular to periplasm
   R406 [extracellular space] ⇌ R406 [periplasm]

914. Glucuronide R529 diffusion extracellular to periplasm
   Glucuronide R529 [extracellular space] ⇌ Glucuronide R529 [periplasm]

915. Glucuronate transport in via proton symport Glucuronide R529, periplasmatic
   H+ [periplasm] + Glucuronide R529 [periplasm] → H+ [cytosol] + Glucuronide R529 [cytosol]

916. beta-glucuronidase reaction product export R529, periplasmatic
   R529 [cytosol] → R529 [periplasm]

917. R529 diffusion extracellular to periplasm
   R529 [extracellular space] ⇌ R529 [periplasm]

918. R788 (Fostamatinib) diffusion extracellular to periplasm
   R788 (Fostamatinib) [extracellular space] ⇌ R788 (Fostamatinib) [periplasm]

919. regorafenib-N-?î?Ö-glucuronide diffusion extracellular to periplasm
   regorafenib-N-ß-glucuronide [extracellular space] ⇌ regorafenib-N-ß-glucuronide [periplasm]

920. Glucuronate transport in via proton symport regorafenib-glucuronide, periplasmatic
   H+ [periplasm] + regorafenib-N-ß-glucuronide [periplasm] → H+ [cytosol] + regorafenib-N-ß-glucuronide [cytosol]

921. beta-glucuronidase reaction product export regorafenib, periplasmatic
   Regorafenib [cytosol] → Regorafenib [periplasm]

922. Regorafenib diffusion extracellular to periplasm
   Regorafenib [extracellular space] ⇌ Regorafenib [periplasm]

923. Repaglinide Acyl-Beta-D-Glucuronide diffusion extracellular to periplasm
   Repaglinide Acyl-Beta-D-Glucuronide [extracellular space] ⇌ Repaglinide Acyl-Beta-D-Glucuronide [periplasm]

924. Glucuronate transport in via proton symport Repaglinide Acyl-Beta-D-Glucuronide, periplasmatic
   H+ [periplasm] + Repaglinide Acyl-Beta-D-Glucuronide [periplasm] → H+ [cytosol] + Repaglinide Acyl-Beta-D-Glucuronide [cytosol]

925. beta-glucuronidase reaction product export Repaglinide, periplasmatic
   Repaglinide [cytosol] → Repaglinide [periplasm]

926. Repaglinide diffusion extracellular to periplasm
   Repaglinide [extracellular space] ⇌ Repaglinide [periplasm]

927. Riboflavin diffusion extracellular to periplasm
   Riboflavin [extracellular space] ⇌ Riboflavin [periplasm]

928. riboflavin transport in via proton symport reversible, periplasmatic
   H+ [periplasm] + Riboflavin [periplasm] ⇌ H+ [cytosol] + Riboflavin [cytosol]

929. D-ribose diffusion extracellular to periplasm
   D-ribose [extracellular space] ⇌ D-ribose [periplasm]

930. D-ribose transport via ABC system, periplasmatic, EC 3.6.3.17
   ATP [cytosol] + H2O [cytosol] + D-ribose [periplasm] → ADP [cytosol] + H+ [cytosol] + phosphate [cytosol] + D-ribose [cytosol]

931. D-ribose transport out via ABC system, periplasmatic
   ATP [cytosol] + H2O [cytosol] + D-ribose [cytosol] → ADP [cytosol] + H+ [cytosol] + phosphate [cytosol] + D-ribose [periplasm]

932. L-Rhamnose diffusion extracellular to periplasm
   L-Rhamnose [extracellular space] ⇌ L-Rhamnose [periplasm]

933. L-rhamnose transport via proton symport, periplasmatic
   H+ [periplasm] + L-Rhamnose [periplasm] ⇌ H+ [cytosol] + L-Rhamnose [cytosol]

934. SKF 104557 Carbamyl Glucuronide diffusion extracellular to periplasm
   SKF 104557 Carbamyl Glucuronide [extracellular space] ⇌ SKF 104557 Carbamyl Glucuronide [periplasm]

935. Glucuronate transport in via proton symport SKF 104557 Carbamyl Glucuronide, periplasmatic
   H+ [periplasm] + SKF 104557 Carbamyl Glucuronide [periplasm] → H+ [cytosol] + SKF 104557 Carbamyl Glucuronide [cytosol]

936. beta-glucuronidase reaction product export SKF 104557  (N-Despropyl Ropinirole), periplasmatic
   SKF 104557 (N-Despropyl Ropinirole) [cytosol] → SKF 104557 (N-Despropyl Ropinirole) [periplasm]

Subsystem: Transport, periplasmatic